One carbon pool by folate in Corynebacterium diphtheriae bv. mitis
Subsystem of 1806053.29 (emmamglass/PATHGENN), a genome-scale metabolic model of Corynebacterium diphtheriae bv. mitis. It holds 15 reactions and 14 genes.
The model file names no subsystems; reactions are grouped by the subsystem or pathway that their identifiers have in BiGG, VMH, KEGG or MetaCyc, so a group may be only a fragment of its pathway.
Gene identifiers with a prefix, such as thep:DYI95_002260, appear to be sequence matches in KEGG and can belong to other species.

reaction | equation | compartment | EC | gene rule | PMID
rxn32228_c: 5-Formyltetrahydrofolate Cyclo-Ligase | 5-Formyltetrahydrofolate + ATP => Phosphate + 5-10-Methenyltetrahydrofolate + ADP | cytosol | 6.3.3.2 | thep:DYI95_002260 or cdh:CDB402_0746 | -
rxn35246_c: Methenyltetrahydrofolate Cyclohydrolase | H+ + 10-Formyltetrahydrofolate <=> H2O + 5-10-Methenyltetrahydrofolate | cytosol | 3.5.4.9 | cdh:CDB402_0530 | -
rxn32777_c: Methylenetetrahydrofolate Dehydrogenase (Nadp+) | NADPH + 5-10-Methenyltetrahydrofolate <=> NADP + 5-10-Methylenetetrahydrofolate | cytosol | 1.5.1.5 | cdh:CDB402_0530 | -
rxn35346_c: 5-Methyltetrahydrofolate:Nad+ Oxidoreductase | NADH + H+ + 5-10-Methylenetetrahydrofolate <=> NAD + 5-Methyltetrahydrofolate | cytosol | 1.5.1.20 | bbar:RHAL1_02630 or cdi:DIP1611 | -
rxn31870_c: 5,10-methylenetetrahydrofolate reductase (FADH)-(NADP) | NADPH + H+ + 5-10-Methylenetetrahydrofolate <=> NADP + 5-Methyltetrahydrofolate | cytosol | 1.5.1.20 | bbar:RHAL1_02630 or cdi:DIP1611 | -
rxn35343_c: N2-Formyl-N1-(5-phospho-D-ribosyl)glycinamide formyltransferase | 2 H+ + Tetrahydrofolate + N-Formyl-GAR <=> GAR + H2O + 5-10-Methenyltetrahydrofolate | cytosol | 2.1.2.2 | cdz:CD31A_0849 or cdp:CD241_1953 | -
rxn24149_c: RXN-6321 | H+ + 5-Formyltetrahydrofolate => H2O + 5-10-Methenyltetrahydrofolate | cytosol | 2.1.2.10 | age:AA314_08926 | -
rxn31923_c: Formate--Tetrahydrofolate Ligase | Tetrahydrofolate + ATP + Formate <=> 10-Formyltetrahydrofolate + ADP + Phosphate | cytosol | 6.3.4.3 | cdd:CDCE8392_1153 or asac:ATHSA_0965 | -
rxn30128_c: 10-Formyltetrahydrofolate:L-methionyl-tRNA N-formyltransferase | L-Methionyl-tRNA + 10-Formyltetrahydrofolate <=> N-Formylmethionyl-tRNA + H+ + Tetrahydrofolate | cytosol | 2.1.2.9 | tmr:Tmar_0918 or thef:E1B22_08265 or cdp:CD241_1252 | -
rxn12649_c: 5,6,7,8-Tetrahydrofolate:Nadp+ Oxidoreductase | Folate + 2 NADPH + 2 H+ <=> 2 NADP + Tetrahydrofolate | cytosol | 1.5.1.3 | cdh:CDB402_0711 | -
rxn30104_c: 5,6,7,8-tetrahydrofolate:NADP+ oxidoreductase | NADP + Tetrahydrofolate <=> NADPH + H+ + Dihydrofolate | cytosol | 1.5.1.3 | cdh:CDB402_0711 | -
rxn01601_c: Dihydrofolate:NAD+ oxidoreductase | NAD + Dihydrofolate <=> NADH + H+ + Folate | cytosol | 1.5.1.3 | cdh:CDB402_0711 | -
rxn14120_c: 5,6,7,8-Tetrahydrofolate:NAD+ oxidoreductase | 2 NAD + Tetrahydrofolate <=> 2 NADH + 2 H+ + Folate | cytosol | 1.5.1.3 | cdh:CDB402_0711 | -
rxn01602_c: Dihydrofolate:NADP+ oxidoreductase | NADP + Dihydrofolate <=> NADPH + H+ + Folate | cytosol | 1.5.1.3 | cdh:CDB402_0711 | -
rxn32434_c: 5,6,7,8-Tetrahydrofolate:NAD+ oxidoreductase | NADH + H+ + Dihydrofolate <=> NAD + Tetrahydrofolate | cytosol | 1.5.1.3 | cdh:CDB402_0711 | -